Path2Models BMID000000141592: Riboflavin metabolism
Organism: Ramlibacter tataouinensis (strain ATCC BAA-407 / DSM 14655 / LMG 21543 / TTB310)
10 reactions and 12 genes.
The model assigns no subsystems; reactions are grouped by the KEGG pathway of their KEGG reaction, so a group may be only a fragment of its pathway. Arrows are two-way because the pipeline did not curate directions.

1. ATP:FMN adenylyltransferase (MNXR55426_i), EC 2.7.7.2
   H(+) + ATP + flavin mononucleotide ⇌ diphosphate(3-) + FAD  (intracellular)
   Genes: Rta_31780 or MetaCyc_GHCU_3263_MONOMER
   KEGG R00161

2. GTP 7,8-8,9-dihydrolase (diphosphate-forming) (MNXR2835_i), EC 3.5.4.25
   3 H2O + GTP ⇌ 2 H(+) + diphosphate(3-) + formate + 2,5-diamino-4-hydroxy-6-(5-phosphonatoribosylamino)pyrimidine(3-)  (intracellular)
   Genes: Rta_15210 or MetaCyc_GHCU_1566_MONOMER
   KEGG R00425

3. 2,5-Diamino-6-hydroxy-4-(5-phosphoribosylamino)-pyrimidine 2-aminohydrolase (MNXR1583_i), EC 3.5.4.26
   H(+) + H2O + 2,5-diamino-4-hydroxy-6-(5-phosphonatoribosylamino)pyrimidine(3-) ⇌ NH4(+) + 5-amino-6-(5-phospho-D-ribosylamino)uracil  (intracellular)
   Genes: Rta_15230 or MetaCyc_GHCU_1568_MONOMER
   KEGG R03459

4. 5-amino-6-(5-phosphoribitylamino)uracil:NADP+ 1'-oxidoreductase (MNXR745_i), EC 1.1.1.193
   H(+) + 5-amino-6-(5-phospho-D-ribosylamino)uracil + NADPH ⇌ 5-amino-6-(5-phospho-D-ribitylamino)uracil + NADP(+)  (intracellular)
   Genes: Rta_15230 or MetaCyc_GHCU_1568_MONOMER
   KEGG R03458

5. R07280 (MNXR4352_i), EC 3.1.3.-
   5-amino-6-(D-ribitylamino)uracil + phosphate ⇌ 5-amino-6-(5-phospho-D-ribitylamino)uracil + H2O  (intracellular)
   KEGG R07280

6. D-ribulose 5-phosphate formate-lyase (L-3,4-dihydroxybutan-2-one 4-phosphate-forming) (MNXR55201_i), EC 4.1.99.12
   H(+) + 1-deoxy-L-glycero-tetrulose 4-phosphate + formate ⇌ D-ribulose 5-phosphate(2-)  (intracellular)
   Genes: Rta_15210 or Rta_35090 or MetaCyc_GHCU_1566_MONOMER or MetaCyc_GHCU_3602_MONOMER
   KEGG R07281

7. ATP:riboflavin 5'-phosphotransferase (MNXR55877_i), EC 2.7.1.26
   H(+) + flavin mononucleotide + ADP ⇌ riboflavin + ATP  (intracellular)
   Genes: Rta_31780 or MetaCyc_GHCU_3263_MONOMER
   KEGG R00549

8. 6,7-Dimethyl-8-(1-D-ribityl)lumazine:6,7-dimethyl-8-(1-D-ribityl)lumazine 2,3-butanediyltransferase (MNXR4584_i), EC 2.5.1.9
   H(+) + riboflavin + 5-amino-6-(D-ribitylamino)uracil ⇌ H(+) + 2 6,7-dimethyl-8-(1-D-ribityl)lumazine  (intracellular)
   Genes: Rta_15220 or MetaCyc_GHCU_1565_MONOMER or MetaCyc_GHCU_1567_MONOMER
   KEGG R00066

9. 5-amino-6-(D-ribitylamino)uracil butanedionetransferase (MNXR55878_i), EC 2.5.1.78, 2.5.1.9
   H(+) + 6,7-dimethyl-8-(1-D-ribityl)lumazine + 2 H2O + phosphate ⇌ H(+) + 1-deoxy-L-glycero-tetrulose 4-phosphate + 5-amino-6-(D-ribitylamino)uracil  (intracellular)
   Genes: Rta_15200 or MetaCyc_GHCU_1565_MONOMER
   KEGG R04457

10. CTP:riboflavin 5'-phosphotransferase (MNXR57281_i), EC 2.7.1.161
   H(+) + CDP + flavin mononucleotide ⇌ riboflavin + CTP(3-)  (intracellular)
   Genes: Rta_31780
   KEGG R08574

Genes: Rta_15210, Rta_35090, MetaCyc_GHCU_1566_MONOMER, MetaCyc_GHCU_3602_MONOMER, Rta_31780, MetaCyc_GHCU_3263_MONOMER, Rta_15230, MetaCyc_GHCU_1568_MONOMER, Rta_15200, MetaCyc_GHCU_1565_MONOMER, Rta_15220, MetaCyc_GHCU_1567_MONOMER